Metabolic pathways - Streptococcus rubneri (part 3 of 4)
KEGG pathway srun01100
Organism: Streptococcus rubneri (Prokaryotes > Bacteria > Bacilli > Streptococcus)
The steps and any description are KEGG's general ones. This genome's genes are matched to them by orthology.
Only part of this genome's gene assignments is listed here.

Further reactions
- Enzyme N6-(dihydrolipoyl)lysine <=> Enzyme N6-(lipoyl)lysine. Enzyme N6-(dihydrolipoyl)lysine + NAD+ <=> Enzyme N6-(lipoyl)lysine + NADH + H+ (R07618, EC 1.8.1.4). Catalysed by dihydrolipoyl dehydrogenase: lpdA.
- D-Fructose 6-phosphate <=> D-Mannose 6-phosphate. D-Mannose 6-phosphate <=> D-Fructose 6-phosphate (R00772, EC 5.3.1.8). Catalysed by mannose-6-phosphate isomerase: manA (LPB404_08645).
- Pyruvate <=> L-Alanine. L-Alanine + 2-Oxoglutarate <=> Pyruvate + L-Glutamate (R00258, EC 2.6.1.2). Catalysed by alanine-synthesizing transaminase: LPB404_08585.
- Indoleglycerol phosphate <=> Indole. Indoleglycerol phosphate <=> Indole + D-Glyceraldehyde 3-phosphate (R02340, EC 4.2.1.20). Catalysed by tryptophan synthase alpha chain: trpA; tryptophan synthase beta chain: trpB.
- 5,10-Methylenetetrahydrofolate <=> 5-Methyltetrahydrofolate. 5-Methyltetrahydrofolate + NAD+ <=> 5,10-Methylenetetrahydrofolate + NADH + H+ (R07168, EC 1.5.1.54). Catalysed by methylenetetrahydrofolate reductase (NADH): metF (LPB404_08815).
- Adenosine <=> Inosine. Adenosine + H2O <=> Inosine + Ammonia (R01560, EC 3.5.4.4). Catalysed by adenosine deaminase: LPB404_04830.
- Inosine <=> Hypoxanthine. Inosine + Orthophosphate <=> Hypoxanthine + alpha-D-Ribose 1-phosphate (R01863, EC 2.4.2.1). Catalysed by purine-nucleoside phosphorylase: LPB404_05185; purine-nucleoside phosphorylase: deoD.
- Thiamin monophosphate <=> Thiamine. Thiamin monophosphate + H2O <=> Thiamine + Orthophosphate (R02135, EC 3.1.3.100). Catalysed by ribosome biogenesis GTPase / thiamine phosphate phosphatase: rsgA (LPB404_09600).
- Thiamine <=> Thiamin diphosphate. ATP + Thiamine <=> AMP + Thiamin diphosphate (R00619, EC 2.7.6.2). Catalysed by thiamine pyrophosphokinase: LPB404_09590.
- L-Threonine <=> 2-Oxobutanoate. L-Threonine <=> 2-Oxobutanoate + Ammonia (R00996, EC 4.3.1.19). Catalysed by threonine dehydratase: ilvA (LPB404_02675).
- (Gal)1 (GlcNAc)2 (S)1 <=> (Gal)1 (GlcNAc)1 (S)1. G13074 + H2O <=> G01391 + N-Acetyl-D-glucosamine (R07809, EC 3.2.1.52). Catalysed by hexosaminidase: LPB404_01835.
- (Gal)1 (GlcNAc)2 (S)2 <=> (Gal)1 (GlcNAc)1 (S)1. G13073 + H2O <=> G01391 + N-Acetyl-D-glucosamine 6-sulfate (R07810, EC 3.2.1.52). Catalysed by hexosaminidase: LPB404_01835.
- O-Phospho-L-homoserine <=> L-Threonine. O-Phospho-L-homoserine + H2O <=> L-Threonine + Orthophosphate (R01466, EC 4.2.3.1). Catalysed by threonine synthase: thrC (LPB404_01510).
- L-Serine <=> Pyruvate. L-Serine <=> Pyruvate + Ammonia (R00220, EC 4.3.1.17, 4.3.1.19). Catalysed by L-serine dehydratase: sdaAB (LPB404_00680), sdaAA (LPB404_00685); threonine dehydratase: ilvA.
- Decaprenol phosphate + UDP-N-acetyl-D-glucosamine <=> GlcNAc-pyrophosphoryldecaprenol. UDP-N-acetyl-D-glucosamine + Decaprenol phosphate <=> UMP + GlcNAc-pyrophosphoryldecaprenol (R12075, EC 2.7.8.35). Catalysed by UDP-GlcNAc:undecaprenyl-phosphate/decaprenyl-phosphate GlcNAc-1-phosphate transferase: LPB404_02715.
- S-Adenosyl-L-methionine <=> S-Adenosyl-L-homocysteine. S-Adenosyl-L-methionine + DNA cytosine <=> S-Adenosyl-L-homocysteine + 5-Methylcytosine in DNA (R04858, EC 2.1.1.37). Catalysed by DNA (cytosine-5)-methyltransferase 1: LPB404_01375, LPB404_03365.
- UMP <=> UDP. ATP + UMP <=> ADP + UDP (R00158, EC 2.7.4.22). Catalysed by uridylate kinase: pyrH (LPB404_07885).
- 1D-myo-Inositol 3-phosphate <=> myo-Inositol. 1D-myo-Inositol 3-phosphate + H2O <=> myo-Inositol + Orthophosphate (R01187, EC 3.1.3.25). Catalysed by myo-inositol-1(or 4)-monophosphatase: LPB404_04555.
- Dihydrolipoylprotein <=> Lipoylprotein. Dihydrolipoylprotein + NAD+ <=> Lipoylprotein + NADH + H+ (R03815, EC 1.8.1.4). Catalysed by dihydrolipoyl dehydrogenase: lpdA.
- 1-Acyl-sn-glycerol 3-phosphate <=> Phosphatidate. Phosphatidate + CoA <=> 1-Acyl-sn-glycerol 3-phosphate + Acyl-CoA (R02241, EC 2.3.1.51). Catalysed by 1-acyl-sn-glycerol-3-phosphate acyltransferase: LPB404_04050.
- Prephenate <=> 3-(4-Hydroxyphenyl)pyruvate. Prephenate + NAD+ <=> 3-(4-Hydroxyphenyl)pyruvate + CO2 + NADH + H+ (R01728, EC 1.3.1.12). Catalysed by prephenate dehydrogenase: LPB404_06440.
- alpha-D-Glucose 6-phosphate <=> D-Glucose 1-phosphate. D-Glucose 1-phosphate <=> alpha-D-Glucose 6-phosphate (R00959, EC 5.4.2.2). Catalysed by phosphoglucomutase: LPB404_05460.
- Phosphatidate <=> CDP-diacylglycerol. CTP + Phosphatidate <=> Diphosphate + CDP-diacylglycerol (R01799, EC 2.7.7.41). Catalysed by phosphatidate cytidylyltransferase: LPB404_02425.
- L-Arogenate <=> L-Phenylalanine. L-Arogenate <=> L-Phenylalanine + H2O + CO2 (R00691, EC 4.2.1.51). Catalysed by prephenate dehydratase: pheA.
- UDP-N-acetyl-alpha-D-glucosamine <=> UDP-N-acetyl-D-mannosamine (R00420, EC 5.1.3.14). Catalysed by UDP-N-acetylglucosamine 2-epimerase (non-hydrolysing): wecB (LPB404_00360).
- UDP-alpha-D-galactose <=> UDP-alpha-D-galactofuranose (R00505, EC 5.4.99.9). Catalysed by UDP-galactopyranose mutase: glf (LPB404_00330).
- D-Ribose 5-phosphate <=> 5-Phospho-alpha-D-ribose 1-diphosphate. ATP + D-Ribose 5-phosphate <=> AMP + 5-Phospho-alpha-D-ribose 1-diphosphate (R01049, EC 2.7.6.1). Catalysed by ribose-phosphate pyrophosphokinase: LPB404_00995, LPB404_05420.
- 2-Oxoadipate <=> Glutaryl-CoA. 2-Oxoadipate + CoA + NAD+ <=> Glutaryl-CoA + CO2 + NADH + H+ (R01933, EC 1.2.1.-). Catalysed by dihydrolipoyl dehydrogenase: lpdA.
- Malonyl-[acyl-carrier protein] + Hexadecanoyl-[acp] <=> 3-Oxostearoyl-[acp]. Hexadecanoyl-[acp] + Malonyl-[acyl-carrier protein] <=> 3-Oxostearoyl-[acp] + Acyl-carrier protein + CO2 (R07762, EC 2.3.1.179). Catalysed by 3-oxoacyl-[acyl-carrier-protein] synthase II: fabF.
- 3-Oxostearoyl-[acp] <=> (3R)-3-Hydroxyoctadecanoyl-[acyl-carrier protein]. 3-Oxostearoyl-[acp] + NADPH + H+ <=> (3R)-3-Hydroxyoctadecanoyl-[acyl-carrier protein] + NADP+ (R07763, EC 1.1.1.100). Catalysed by 3-oxoacyl-[acyl-carrier protein] reductase: fabG, LPB404_03745.
- (3R)-3-Hydroxyoctadecanoyl-[acyl-carrier protein] <=> (2E)-Octadecenoyl-[acp]. (3R)-3-Hydroxyoctadecanoyl-[acyl-carrier protein] <=> (2E)-Octadecenoyl-[acp] + H2O (R07764, EC 2.3.1.-, 4.2.1.-). Catalysed by 3-hydroxyacyl-[acyl-carrier-protein] dehydratase: fabZ.
- (2E)-Octadecenoyl-[acp] <=> Octadecanoyl-[acyl-carrier protein]. (2E)-Octadecenoyl-[acp] + NADH + H+ <=> Octadecanoyl-[acyl-carrier protein] + NAD+ (R07765, EC 1.3.1.9). Catalysed by enoyl-[acyl-carrier protein] reductase II: fabK.
- Octanoic acid <=> [Lipoyl-carrier protein E2]-N6-octanoyl-L-lysine. ATP + Octanoic acid + Lipoyl-carrier protein E2 <=> [Lipoyl-carrier protein E2]-N6-octanoyl-L-lysine + AMP + Diphosphate (R12429, EC 6.3.1.20). Catalysed by lipoate---protein ligase: LPB404_05590.
- Retinol <=> Retinal. Retinol + NAD+ <=> Retinal + NADH + H+ (R02124, EC 1.1.1.1). Catalysed by alcohol dehydrogenase, propanol-preferring: adhP (LPB404_02905).
- CoA <=> Acyl-carrier protein. CoA + Apo-[acyl-carrier protein] <=> Adenosine 3',5'-bisphosphate + Acyl-carrier protein (R01625, EC 2.7.8.7). Catalysed by holo-[acyl-carrier protein] synthase: acpS (LPB404_08615).
- Propanoyl-CoA <=> Propanoyl phosphate. Propanoyl-CoA + Orthophosphate <=> Propanoyl phosphate + CoA (R00921, EC 2.3.1.8). Catalysed by phosphate acetyltransferase: pta.
- L-Glutamate <=> L-Glutamine. L-Glutamine + H2O <=> L-Glutamate + Ammonia (R00256, EC 6.3.5.5). Catalysed by carbamoyl-phosphate synthase large subunit: LPB404_06040; carbamoyl-phosphate synthase small subunit: LPB404_06045.
- L-Glutamate <=> D-Glutamate (R00260, EC 5.1.1.3). Catalysed by glutamate racemase: racE (LPB404_08230).
- Pyridoxine <=> Pyridoxine phosphate. ATP + Pyridoxine <=> ADP + Pyridoxine phosphate (R01909, EC 2.7.1.35). Catalysed by pyridoxine kinase: LPB404_02485.
- Ammonia <=> Carbamoyl phosphate. ATP + Ammonia + HCO3- <=> ADP + Carbamoyl phosphate + H2O (R00150, EC 2.7.2.2). Catalysed by carbamate kinase: arcC (LPB404_04105).
- Pyruvate <=> Acetyl phosphate. Pyruvate + Orthophosphate + Oxygen <=> Acetyl phosphate + Hydrogen peroxide + CO2 (R00207, EC 1.2.3.3). Catalysed by pyruvate oxidase: spxB (LPB404_08880).
- Acetyl phosphate <=> Acetate. Acetyl phosphate + H2O <=> Acetate + Orthophosphate (R00317, EC 3.6.1.7). Catalysed by acylphosphatase: LPB404_08260.
- Pyruvate <=> Acetyl-CoA. Pyruvate + CoA + NAD+ <=> Acetyl-CoA + CO2 + NADH + H+ (R00209, EC 1.2.1.104). Catalysed by pyruvate dehydrogenase E1 component subunit alpha: LPB404_05570; pyruvate dehydrogenase E1 component subunit beta: LPB404_05575; dihydrolipoyl dehydrogenase: lpdA; pyruvate dehydrogenase E2 component (dihydrolipoyllysine-residue acetyltransferase): LPB404_05580.
- Pyruvate <=> Acetyl-CoA. Acetyl-CoA + Formate <=> CoA + Pyruvate (R00212, EC 2.3.1.54). Catalysed by formate C-acetyltransferase: pflB (LPB404_09375).
- Pyruvate <=> (S)-Lactate. (S)-Lactate + NAD+ <=> Pyruvate + NADH + H+ (R00703, EC 1.1.1.27). Catalysed by L-lactate dehydrogenase: LPB404_05375.
- Pyruvate <=> L-Cysteine. L-Cysteine + H2O <=> Hydrogen sulfide + Pyruvate + Ammonia (R00782, EC 4.4.1.13). Catalysed by cysteine-S-conjugate beta-lyase: LPB404_08060.
- L-Cystine <=> Thiocysteine. L-Cystine + H2O <=> Pyruvate + Ammonia + Thiocysteine (R02408, EC 4.4.1.13). Catalysed by cysteine-S-conjugate beta-lyase: LPB404_08060.
- D-Alanine <=> D-Alanyl-D-alanine. ATP + 2 D-Alanine <=> ADP + Orthophosphate + D-Alanyl-D-alanine (R01150, EC 6.3.2.4). Catalysed by D-alanine-D-alanine ligase: LPB404_03925.
- D-Alanine <=> O-D-Alanyl-poly(ribitol phosphate). ATP + D-Alanine + Poly(ribitol phosphate) <=> AMP + Diphosphate + O-D-Alanyl-poly(ribitol phosphate) (R02718, EC 6.1.1.13). Catalysed by D-alanine--poly(phosphoribitol) ligase subunit 1: dltA (LPB404_00595); D-alanine--poly(phosphoribitol) ligase subunit 2: dltC (LPB404_00585).
- L-Cysteine + [Enzyme]-cysteine <=> [Enzyme]-S-sulfanylcysteine. [Enzyme]-cysteine + L-Cysteine <=> [Enzyme]-S-sulfanylcysteine + L-Alanine (R07460, EC 2.8.1.7). Catalysed by cysteine desulfurase: LPB404_04885, LPB404_05415.
- Phosphoenolpyruvate <=> Pyruvate. Nucleoside triphosphate + Pyruvate <=> NDP + Phosphoenolpyruvate (R02320, EC 2.7.1.40). Catalysed by pyruvate kinase: pyk.
- 2-Oxoglutarate <=> Succinyl-CoA. 2-Oxoglutarate + CoA + NAD+ <=> Succinyl-CoA + CO2 + NADH + H+ (R08549, EC 1.2.1.105). Catalysed by dihydrolipoyl dehydrogenase: lpdA.
- 2-Hydroxy-6-oxoocta-2,4,7-trienoate <=> 3-Vinylcatechol. 3-Vinylcatechol + Oxygen <=> 2-Hydroxy-6-oxoocta-2,4,7-trienoate (R05404, EC 1.13.11.2). Catalysed by catechol 2,3-dioxygenase: LPB404_06925.
- D-Ribulose 5-phosphate <=> D-Ribitol 5-phosphate. D-Ribitol 5-phosphate + NADP+ <=> D-Ribulose 5-phosphate + NADPH + H+ (R01525, EC 1.1.1.405). Catalysed by ribitol-5-phosphate 2-dehydrogenase (NADP+): LPB404_00345.
- GTP <=> Guanosine 3'-diphosphate 5'-triphosphate. ATP + GTP <=> AMP + Guanosine 3'-diphosphate 5'-triphosphate (R00429, EC 2.7.6.5). Catalysed by GTP diphosphokinase / guanosine-3',5'-bis(diphosphate) 3'-diphosphatase: LPB404_02190; GTP pyrophosphokinase: LPB404_05430.
- Guanosine 3',5'-bis(diphosphate) <=> GDP. Guanosine 3',5'-bis(diphosphate) + H2O <=> GDP + Diphosphate (R00336, EC 3.1.7.2). Catalysed by GTP diphosphokinase / guanosine-3',5'-bis(diphosphate) 3'-diphosphatase: LPB404_02190.
- GDP <=> GTP. GTP + Pyruvate <=> GDP + Phosphoenolpyruvate (R00430, EC 2.7.1.40). Catalysed by pyruvate kinase: pyk.
- Guanine <=> GMP. GMP + Diphosphate <=> Guanine + 5-Phospho-alpha-D-ribose 1-diphosphate (R01229, EC 2.4.2.22, 2.4.2.8). Catalysed by hypoxanthine phosphoribosyltransferase: hpt (LPB404_00860); xanthine phosphoribosyltransferase: LPB404_05750.
- Xanthine <=> Xanthosine 5'-phosphate. Xanthosine 5'-phosphate + Diphosphate <=> Xanthine + 5-Phospho-alpha-D-ribose 1-diphosphate (R02142, EC 2.4.2.22, 2.4.2.8). Catalysed by hypoxanthine phosphoribosyltransferase: hpt; xanthine phosphoribosyltransferase: LPB404_05750.
- Xanthosine <=> Xanthine. Xanthosine + Orthophosphate <=> Xanthine + alpha-D-Ribose 1-phosphate (R02297, EC 2.4.2.1). Catalysed by purine-nucleoside phosphorylase: LPB404_05185; purine-nucleoside phosphorylase: deoD.
- dGTP <=> dGMP. dGTP + H2O <=> dGMP + Diphosphate (R01855, EC 3.6.1.-). Catalysed by XTP/dITP diphosphohydrolase: LPB404_08225.
- Deoxyguanosine <=> Guanine. Deoxyguanosine + Orthophosphate <=> Guanine + 2-Deoxy-D-ribose 1-phosphate (R01969, EC 2.4.2.1). Catalysed by purine-nucleoside phosphorylase: LPB404_05185; purine-nucleoside phosphorylase: deoD.
- GTP <=> dGTP. GTP + Formate <=> dGTP + CO2 + H2O (R11633, EC 1.1.98.6). Catalysed by ribonucleoside-triphosphate reductase (formate): nrdD (LPB404_01475).
- Dihydrofolate <=> Folate. Dihydrofolate + NAD+ <=> Folate + NADH + H+ (R02235, EC 1.5.1.3). Catalysed by dihydrofolate reductase: LPB404_05895.
- Folate <=> Tetrahydrofolate. Tetrahydrofolate + 2 NAD+ <=> Folate + 2 NADH + 2 H+ (R00937, EC 1.5.1.3). Catalysed by dihydrofolate reductase: LPB404_05895.
- Tetrahydrofolate <=> Folinic acid. Folinic acid + L-Glutamate <=> Tetrahydrofolate + N-Formyl-L-glutamate (R03189, EC 2.1.2.5). Catalysed by glutamate formiminotransferase / 5-formyltetrahydrofolate cyclo-ligase: ftcD.
- Folinic acid <=> 5,10-Methenyltetrahydrofolate. ATP + Folinic acid + H+ <=> ADP + Orthophosphate + 5,10-Methenyltetrahydrofolate (R02301, EC 6.3.3.2). Catalysed by glutamate formiminotransferase / 5-formyltetrahydrofolate cyclo-ligase: ftcD; 5-formyltetrahydrofolate cyclo-ligase: LPB404_00080, LPB404_09790.
- Tetrahydrofolate <=> 10-Formyltetrahydrofolate. L-Methionyl-tRNA + 10-Formyltetrahydrofolate <=> Tetrahydrofolate + N-Formylmethionyl-tRNA (R03940, EC 2.1.2.9). Catalysed by methionyl-tRNA formyltransferase: fmt (LPB404_03160).
- Tetrahydrofolate <=> 5,10-Methenyltetrahydrofolate. 5'-Phosphoribosylglycinamide + 5,10-Methenyltetrahydrofolate + H2O <=> 5'-Phosphoribosyl-N-formylglycinamide + Tetrahydrofolate (R04326, EC 2.1.2.2). Catalysed by phosphoribosylglycinamide formyltransferase 1: purN.
- Folate <=> Tetrahydrofolate. Tetrahydrofolate + 2 NADP+ <=> Folate + 2 NADPH + 2 H+ (R00940, EC 1.5.1.3). Catalysed by dihydrofolate reductase: LPB404_05895.
- Dihydrofolate <=> Folate. Dihydrofolate + NADP+ <=> Folate + NADPH + H+ (R02236, EC 1.5.1.3). Catalysed by dihydrofolate reductase: LPB404_05895.
- Adenosine <=> Adenine. Adenosine + Orthophosphate <=> Adenine + alpha-D-Ribose 1-phosphate (R01561, EC 2.4.2.1). Catalysed by purine-nucleoside phosphorylase: LPB404_05185; purine-nucleoside phosphorylase: deoD.
- AMP <=> Adenine. AMP + Diphosphate <=> Adenine + 5-Phospho-alpha-D-ribose 1-diphosphate (R00190, EC 2.4.2.7). Catalysed by adenine phosphoribosyltransferase: LPB404_04815.
- dATP <=> dADP. dATP + Pyruvate <=> dADP + Phosphoenolpyruvate (R01138, EC 2.7.1.40). Catalysed by pyruvate kinase: pyk.
- dADP <=> dAMP. ATP + dAMP <=> ADP + dADP (R01547, EC 2.7.4.3). Catalysed by adenylate kinase: LPB404_01670.
- Deoxyadenosine <=> Deoxyinosine. Deoxyadenosine + H2O <=> Deoxyinosine + Ammonia (R02556, EC 3.5.4.4). Catalysed by adenosine deaminase: LPB404_04830.
- Deoxyadenosine <=> Adenine. Deoxyadenosine + Orthophosphate <=> Adenine + 2-Deoxy-D-ribose 1-phosphate (R02557, EC 2.4.2.1). Catalysed by purine-nucleoside phosphorylase: LPB404_05185; purine-nucleoside phosphorylase: deoD.
- ATP <=> dATP. ATP + Formate <=> dATP + CO2 + H2O (R11634, EC 1.1.98.6). Catalysed by ribonucleoside-triphosphate reductase (formate): nrdD.
- L-Methionine <=> L-Methionine S-oxide. L-Methionine + Thioredoxin disulfide + H2O <=> L-Methionine S-oxide + Thioredoxin (R02025, EC 1.8.4.14). Catalysed by L-methionine (R)-S-oxide reductase: LPB404_04650.
- 1-(5'-Phosphoribosyl)-5-amino-4-imidazolecarboxamide <=> 5-Amino-4-imidazolecarboxyamide. 1-(5'-Phosphoribosyl)-5-amino-4-imidazolecarboxamide + Diphosphate <=> 5-Amino-4-imidazolecarboxyamide + 5-Phospho-alpha-D-ribose 1-diphosphate (R04378, EC 2.4.2.7). Catalysed by adenine phosphoribosyltransferase: LPB404_04815.
- Hypoxanthine <=> Deoxyinosine. Deoxyinosine + Orthophosphate <=> Hypoxanthine + 2-Deoxy-D-ribose 1-phosphate (R02748, EC 2.4.2.1). Catalysed by purine-nucleoside phosphorylase: LPB404_05185; purine-nucleoside phosphorylase: deoD.
- IMP <=> Hypoxanthine. IMP + Diphosphate <=> Hypoxanthine + 5-Phospho-alpha-D-ribose 1-diphosphate (R01132, EC 2.4.2.8). Catalysed by hypoxanthine phosphoribosyltransferase: hpt.
- IMP <=> GMP. IMP + Ammonia + NADP+ <=> GMP + NADPH + H+ (R01134, EC 1.7.1.7). Catalysed by GMP reductase: guaC (LPB404_05755).
- Dimethylallyl diphosphate <=> tRNA containing 6-isopentenyladenosine. Dimethylallyl diphosphate + tRNA adenine <=> Diphosphate + tRNA containing 6-isopentenyladenosine (R01122, EC 2.5.1.75). Catalysed by tRNA dimethylallyltransferase: miaA (LPB404_04775).
- 3-Methyl-2-oxobutanoic acid <=> L-Valine. L-Valine + Pyruvate <=> 3-Methyl-2-oxobutanoic acid + L-Alanine (R01215, EC 2.6.1.66). Catalysed by alanine-synthesizing transaminase: LPB404_08585.
- 2-Oxobutanoate <=> Propanoyl-CoA. 2-Oxobutanoate + CoA <=> Propanoyl-CoA + Formate (R06987, EC 2.3.1.54). Catalysed by formate C-acetyltransferase: pflB.
- D-Fructose <=> D-Fructose 6-phosphate. ATP + D-Fructose <=> ADP + D-Fructose 6-phosphate (R00760, EC 2.7.1.4). Catalysed by fructokinase: LPB404_08665.
- D-Fructose 1-phosphate <=> Glycerone phosphate. D-Fructose 1-phosphate <=> Glycerone phosphate + D-Glyceraldehyde (R02568, EC 4.1.2.13). Catalysed by fructose-bisphosphate aldolase, class II: LPB404_02520.
- D-Fructose 1-phosphate <=> D-Fructose 1,6-bisphosphate. ATP + D-Fructose 1-phosphate <=> ADP + D-Fructose 1,6-bisphosphate (R13203, EC 2.7.1.56). Catalysed by 1-phosphofructokinase: pfkB (LPB404_05950).
- D-Mannose <=> D-Mannose 6-phosphate. Protein N(pi)-phospho-L-histidine + D-Mannose <=> Protein histidine + D-Mannose 6-phosphate (R02630, EC 2.7.1.191). Catalysed by mannose PTS system EIIA component: LPB404_01150; mannose PTS system EIIAB component: LPB404_02900.
- D-Fructose <=> D-Fructose 1-phosphate. Protein N(pi)-phospho-L-histidine + D-Fructose <=> Protein histidine + D-Fructose 1-phosphate (R03232, EC 2.7.1.202). Catalysed by fructose PTS system EIIBC or EIIC component: LPB404_05945.
- alpha-D-Glucose <=> beta-D-Glucose (R01602, EC 5.1.3.3). Catalysed by aldose 1-epimerase: LPB404_01160.
- beta-D-Glucose <=> beta-D-Glucose 6-phosphate. ATP + beta-D-Glucose <=> ADP + beta-D-Glucose 6-phosphate (R01600, EC 2.7.1.2). Catalysed by glucokinase: LPB404_05910.
- alpha-D-Glucose <=> Dextrin. Dextrin + H2O <=> D-Glucose + Dextrin (R01791, EC 3.2.1.10). Catalysed by oligo-1,6-glucosidase: LPB404_09125.
- CMP <=> Cytidine. CMP + H2O <=> Cytidine + Orthophosphate (R00511, EC 3.1.3.-). Catalysed by pyrimidine 5'-nucleotidase: LPB404_06005.
- Cytidine <=> Uridine. Cytidine + H2O <=> Uridine + Ammonia (R01878, EC 3.5.4.5). Catalysed by cytidine deaminase: LPB404_06790.
- Cytidine <=> Cytosine. Cytidine + Orthophosphate <=> Cytosine + alpha-D-Ribose 1-phosphate (R02296, EC 2.4.2.2). Catalysed by pyrimidine-nucleoside phosphorylase: LPB404_06800.
- CMP <=> Cytidine. ATP + Cytidine <=> ADP + CMP (R00513, EC 2.7.1.48). Catalysed by uridine kinase: udk (LPB404_04640).
- CMP <=> Cytidine. UTP + Cytidine <=> UDP + CMP (R00516). Catalysed by uridine kinase: udk.
- CMP <=> Cytidine. GTP + Cytidine <=> GDP + CMP (R00517, EC 2.7.1.48). Catalysed by uridine kinase: udk.
- CMP <=> Cytidine. dATP + Cytidine <=> dADP + CMP (R01548). Catalysed by uridine kinase: udk.
- CMP <=> Cytidine. dGTP + Cytidine <=> dGDP + CMP (R02091). Catalysed by uridine kinase: udk.
- CMP <=> Cytidine. dCTP + Cytidine <=> dCDP + CMP (R02371). Catalysed by uridine kinase: udk.
- CMP <=> Cytidine. dUTP + Cytidine <=> dUDP + CMP (R02372). Catalysed by uridine kinase: udk.
- CDP <=> CMP. ATP + CMP <=> ADP + CDP (R00512, EC 2.7.4.25). Catalysed by CMP/dCMP kinase: cmk (LPB404_06610).
- dUDP <=> dUMP. ATP + dUMP <=> ADP + dUDP (R02098, EC 2.7.4.9). Catalysed by dTMP kinase: tmk.
- dUMP <=> dCMP. dCMP + H2O <=> dUMP + Ammonia (R01663, EC 3.5.4.12). Catalysed by dCMP deaminase: LPB404_06590.
- dUTP <=> UTP. UTP + Formate <=> dUTP + CO2 + H2O (R11635, EC 1.1.98.6). Catalysed by ribonucleoside-triphosphate reductase (formate): nrdD.
- CTP <=> dCTP. CTP + Formate <=> dCTP + CO2 + H2O (R11636, EC 1.1.98.6). Catalysed by ribonucleoside-triphosphate reductase (formate): nrdD.
- L-Serine <=> Dehydroalanine. L-Serine <=> Dehydroalanine + H2O (R00590, EC 4.3.1.17). Catalysed by L-serine dehydratase: sdaAB, sdaAA.
- L-Serine <=> 5,10-Methylenetetrahydromethanopterin. L-Serine + 5,6,7,8-Tetrahydromethanopterin <=> 5,10-Methylenetetrahydromethanopterin + Glycine + H2O (R09099, EC 2.1.2.1). Catalysed by glycine hydroxymethyltransferase: LPB404_05700.
- Chitobiose <=> N-Acetyl-D-glucosamine. Chitobiose + H2O <=> 2 N-Acetyl-D-glucosamine (R00022, EC 3.2.1.52). Catalysed by hexosaminidase: LPB404_01835.
- alpha-D-Ribose 1-phosphate <=> D-Ribose 5-phosphate (R01057, EC 5.4.2.2, 5.4.2.7). Catalysed by phosphoglucomutase: LPB404_05460; phosphopentomutase: LPB404_05175.
- UMP <=> Uridine. UMP + H2O <=> Uridine + Orthophosphate (R00963, EC 3.1.3.-). Catalysed by pyrimidine 5'-nucleotidase: LPB404_06005.
- UMP <=> Uracil. UMP + Diphosphate <=> Uracil + 5-Phospho-alpha-D-ribose 1-diphosphate (R00966, EC 2.4.2.9). Catalysed by uracil phosphoribosyltransferase: upp (LPB404_08050); pyrimidine operon attenuation protein / uracil phosphoribosyltransferase: pyrR (LPB404_06055).
- UMP <=> Uridine. UTP + Uridine <=> UDP + UMP (R00967). Catalysed by uridine kinase: udk.
- UMP <=> Uridine. GTP + Uridine <=> GDP + UMP (R00968, EC 2.7.1.48). Catalysed by uridine kinase: udk.
- UMP <=> Uridine. ITP + Uridine <=> IDP + UMP (R00970). Catalysed by uridine kinase: udk.
- UMP <=> Uridine. dGTP + Uridine <=> dGDP + UMP (R01880). Catalysed by uridine kinase: udk.
- UMP <=> Uridine. dTTP + Uridine <=> dTDP + UMP (R02097). Catalysed by uridine kinase: udk.
- UMP <=> Uridine. dCTP + Uridine <=> dCDP + UMP (R02327). Catalysed by uridine kinase: udk.
- UMP <=> Uridine. dUTP + Uridine <=> dUDP + UMP (R02332). Catalysed by uridine kinase: udk.
- Thiamin diphosphate <=> Thiamin monophosphate. Thiamin diphosphate + H2O <=> Thiamin monophosphate + Orthophosphate (R00615, EC 3.6.1.-). Catalysed by ribosome biogenesis GTPase / thiamine phosphate phosphatase: rsgA.
- Thiamin diphosphate <=> Thiamin triphosphate. Thiamin diphosphate + ADP <=> Thiamin triphosphate + AMP (R11319, EC 2.7.4.3). Catalysed by adenylate kinase: LPB404_01670.
- Inositol 1-phosphate <=> myo-Inositol. Inositol 1-phosphate + H2O <=> myo-Inositol + Orthophosphate (R01185, EC 3.1.3.25). Catalysed by myo-inositol-1(or 4)-monophosphatase: LPB404_04555.
- Menaquinone <=> Menaquinol. Menaquinone + H+ + NADH <=> Menaquinol + NAD+ (R02964, EC 1.6.5.2). Catalysed by NAD(P)H dehydrogenase (quinone): LPB404_06090.
- UDP-N-acetylmuramoyl-L-alanyl-gamma-D-glutamyl-meso-2,6-diaminopimelate <=> UDP-N-acetylmuramoyl-L-alanyl-D-glutamyl-6-carboxy-L-lysyl-D-alanyl-D-alanine. ATP + UDP-N-acetylmuramoyl-L-alanyl-gamma-D-glutamyl-meso-2,6-diaminopimelate + D-Alanyl-D-alanine <=> ADP + Orthophosphate + UDP-N-acetylmuramoyl-L-alanyl-D-glutamyl-6-carboxy-L-lysyl-D-alanyl-D-alanine (R04617, EC 6.3.2.10). Catalysed by UDP-N-acetylmuramoyl-tripeptide--D-alanyl-D-alanine ligase: LPB404_03930.
- UDP-N-acetylmuramoyl-L-alanyl-D-glutamyl-6-carboxy-L-lysyl-D-alanyl-D-alanine <=> Undecaprenyl-diphospho-N-acetylmuramoyl-L-alanyl-D-glutamyl-meso-2,6-diaminopimeloyl-D-alanyl-D-alanine. UDP-N-acetylmuramoyl-L-alanyl-D-glutamyl-6-carboxy-L-lysyl-D-alanyl-D-alanine + di-trans,poly-cis-Undecaprenyl phosphate <=> UMP + Undecaprenyl-diphospho-N-acetylmuramoyl-L-alanyl-D-glutamyl-meso-2,6-diaminopimeloyl-D-alanyl-D-alanine (R05630, EC 2.7.8.13). Catalysed by phospho-N-acetylmuramoyl-pentapeptide-transferase: mraY (LPB404_03050).
- Undecaprenyl-diphospho-N-acetylmuramoyl-L-alanyl-D-glutamyl-meso-2,6-diaminopimeloyl-D-alanyl-D-alanine <=> Undecaprenyl-diphospho-N-acetylmuramoyl-(N-acetylglucosamine)-L-alanyl-D-glutamyl-meso-2,6-diaminopimeloyl-D-alanyl-D-alanine. Undecaprenyl-diphospho-N-acetylmuramoyl-L-alanyl-D-glutamyl-meso-2,6-diaminopimeloyl-D-alanyl-D-alanine + UDP-N-acetyl-alpha-D-glucosamine <=> Undecaprenyl-diphospho-N-acetylmuramoyl-(N-acetylglucosamine)-L-alanyl-D-glutamyl-meso-2,6-diaminopimeloyl-D-alanyl-D-alanine + UDP (R05032, EC 2.4.1.227). Catalysed by UDP-N-acetylglucosamine--N-acetylmuramyl-(pentapeptide) pyrophosphoryl-undecaprenol N-acetylglucosamine transferase: LPB404_03500.
- Sucrose <=> D-Glucose + D-Fructose. Sucrose + H2O <=> D-Fructose + D-Glucose (R00801, EC 3.2.1.10, 3.2.1.26). Catalysed by oligo-1,6-glucosidase: LPB404_09125; beta-fructofuranosidase: LPB404_08675.
- O-Succinyl-L-homoserine <=> 2-Oxobutanoate. O-Succinyl-L-homoserine + H2O <=> 2-Oxobutanoate + Succinate + Ammonia (R00999, EC 2.5.1.48). Catalysed by cystathionine gamma-synthase: LPB404_08065.
- O-Succinyl-L-homoserine <=> L-Homocysteine. O-Succinyl-L-homoserine + Hydrogen sulfide <=> L-Homocysteine + Succinate (R01288, EC 2.5.1.48). Catalysed by cystathionine gamma-synthase: LPB404_08065.
- Nicotinate D-ribonucleotide <=> Nicotinate. Nicotinate D-ribonucleotide + Diphosphate + ADP + Orthophosphate <=> Nicotinate + 5-Phospho-alpha-D-ribose 1-diphosphate + ATP + H2O + H+ (R01724, EC 6.3.4.21). Catalysed by nicotinate phosphoribosyltransferase: LPB404_03080.
- Nicotinate D-ribonucleoside <=> Nicotinate. Nicotinate D-ribonucleoside + Orthophosphate <=> Nicotinate + alpha-D-Ribose 1-phosphate + H+ (R02295, EC 2.4.2.1). Catalysed by purine-nucleoside phosphorylase: LPB404_05185; purine-nucleoside phosphorylase: deoD.
- NAD+ <=> NADP+. ATP + NAD+ <=> ADP + NADP+ (R00104, EC 2.7.1.23). Catalysed by NAD+ kinase: LPB404_05435.
- NAD+ <=> Nicotinamide. NAD+ + Histone N6-acetyl-L-lysine + H2O <=> Nicotinamide + Histone-L-lysine + O-Acetyl-ADP-ribose + H+ (R10633, EC 2.3.1.286). Catalysed by NAD-dependent protein deacetylase/lipoamidase: LPB404_05205.
- NAD+ <=> Nicotinamide. NAD+ + Protein N6-acetyl-L-lysine + H2O <=> Nicotinamide + Protein lysine + O-Acetyl-ADP-ribose + H+ (R10634, EC 2.3.1.286). Catalysed by NAD-dependent protein deacetylase/lipoamidase: LPB404_05205.
- dGDP <=> dGTP. dGTP + Pyruvate <=> dGDP + Phosphoenolpyruvate (R01858, EC 2.7.1.40). Catalysed by pyruvate kinase: pyk.
- dGDP <=> dGMP. ATP + dGMP <=> ADP + dGDP (R02090, EC 2.7.4.8). Catalysed by guanylate kinase: gmk.
- dCDP <=> dCMP. ATP + dCMP <=> ADP + dCDP (R01665, EC 2.7.4.25). Catalysed by CMP/dCMP kinase: cmk.
- L-Alanine <=> Pyruvate. L-Alanine + NAD+ + H2O <=> Pyruvate + Ammonia + NADH + H+ (R00396, EC 1.4.1.1). Catalysed by alanine dehydrogenase: ald (LPB404_07860).
- L-Alanine <=> D-Alanine (R00401, EC 5.1.1.1). Catalysed by alanine racemase: alr (LPB404_08610).
- 2,3-Dihydroxytoluene <=> 2-Hydroxy-6-keto-2,4-heptadienoate. 2,3-Dihydroxytoluene + Oxygen <=> 2-Hydroxy-6-keto-2,4-heptadienoate (R04089, EC 1.13.11.2). Catalysed by catechol 2,3-dioxygenase: LPB404_06925.
- L-Citrulline <=> L-Arginine. L-Arginine + H2O <=> L-Citrulline + Ammonia (R00552, EC 3.5.3.6). Catalysed by arginine deiminase: arcA (LPB404_04095).
- Indole <=> L-Tryptophan. L-Serine + Indole <=> L-Tryptophan + H2O (R00674, EC 4.2.1.20). Catalysed by tryptophan synthase alpha chain: trpA; tryptophan synthase beta chain: trpB.
- Pyridoxamine phosphate <=> Pyridoxamine. ATP + Pyridoxamine <=> ADP + Pyridoxamine phosphate (R02493, EC 2.7.1.35). Catalysed by pyridoxine kinase: LPB404_02485.
- O-Phospho-L-serine <=> L-Cysteine. O-Phospho-L-serine + Hydrogen sulfide <=> L-Cysteine + Orthophosphate (R07274, EC 2.5.1.47). Catalysed by cysteine synthase: cysK.
- Thymine <=> Thymidine. Thymidine + Orthophosphate <=> Thymine + 2-Deoxy-D-ribose 1-phosphate (R01570, EC 2.4.2.2). Catalysed by pyrimidine-nucleoside phosphorylase: LPB404_06800.
- Thymidine <=> dTMP. ATP + Thymidine <=> ADP + dTMP (R01567, EC 2.7.1.21). Catalysed by thymidine kinase: LPB404_05730.
- Thymidine <=> dTMP. dTMP + H2O <=> Thymidine + Orthophosphate (R01569, EC 3.1.3.-). Catalysed by pyrimidine 5'-nucleotidase: LPB404_06005.
- Biotin <=> Biotinyl-5'-AMP. ATP + Biotin <=> Diphosphate + Biotinyl-5'-AMP (R01074, EC 6.3.4.15). Catalysed by BirA family transcriptional regulator, biotin operon repressor / biotin---[acetyl-CoA-carboxylase] ligase: birA (LPB404_04665).
- Biotinyl-5'-AMP <=> Holo-[carboxylase]. Biotinyl-5'-AMP + Apo-[carboxylase] <=> AMP + Holo-[carboxylase] (R05145, EC 6.3.4.15). Catalysed by BirA family transcriptional regulator, biotin operon repressor / biotin---[acetyl-CoA-carboxylase] ligase: birA.
- HCO3- <=> CO2. HCO3- + H+ <=> CO2 + H2O (R10092, EC 4.2.1.1). Catalysed by carbonic anhydrase: LPB404_00025, LPB404_09735.
- Starch <=> Dextrin. Starch <=> Dextrin + Maltose (R02112, EC 3.2.1.1). Catalysed by alpha-amylase: LPB404_06850.
- Maltodextrin <=> Maltose. Maltodextrin + H2O <=> Maltose (R11262, EC 3.2.1.1). Catalysed by alpha-amylase: LPB404_06850.
- Maltose <=> D-Glucose. Amylose + n D-Glucose <=> n Maltose (R05196, EC 2.4.1.25). Catalysed by 4-alpha-glucanotransferase: malQ.
